One subsystem of output_orthofinder_from_HS (PaulineGHG/aucomana), a genome-scale metabolic model of an organism or community that the file does not name: 3 reactions and 3 genes.

1. glucose-6-phosphate isomerase
   D-glucopyranose 6-phosphate <=> β-D-fructofuranose 6-phosphate  (cytosol)
   Genes: LF82_1629

2. mannose-6-phosphate isomerase, class I
   D-mannopyranose 6-phosphate <=> β-D-fructofuranose 6-phosphate  (cytosol)
   Genes: LF82_1270

3. phosphomannomutase
   α-D-mannose 1-phosphate <=> D-mannopyranose 6-phosphate  (cytosol)
   Genes: LF82_0346

Genes: LF82_1270, LF82_1629, LF82_0346

Subsystem: GDP-mannose biosynthesis